Nostoc-punctiforme (paromita98/RECONSTRUCTION-OF-GENOME-SCALE-METABOLIC-MODEL): 4-aminobutanoate degradation V
Organism: Nostoc punctiforme
9 reactions and 3 genes.

1. Butyryl-CoA dehydrogenase (Etf complex) (rxn90001_c0), EC 1.3.1.109
   2 NADH + Crotonyl-CoA + 2 Oxidizedferredoxin -> 2 NAD + Butyryl-CoA + 2 Reducedferredoxin  (cytosol)
   Genes: NC_010628_1_4312055_4310946

2. Butanoyl-CoA:acetate CoA-transferase (rxn00875_c0), EC 2.8.3.1, 2.8.3.8
   Acetate + Butyryl-CoA <-> Acetyl-CoA + Butyrate  (cytosol)
   Genes: NC_010628_1_6325786_6324740

3. Acetoacetyl-CoA:acetate CoA-transferase (rxn00990_c0), EC 2.8.3.1, 2.8.3.8
   Acetate + Acetoacetyl-CoA <-> Acetyl-CoA + Acetoacetate  (cytosol)
   Genes: NC_010628_1_6325786_6324740

4. 3-hydroxy-5-oxohexanoyl-CoA:acetate CoA-transferase (rxn07623_c0), EC 2.8.3.1, 2.8.3.8
   H+ + Acetyl-CoA + 3-Hydroxy-5-oxohexanoate <-> Acetate + 3-Hydroxy-5-oxohexanoyl-CoA  (cytosol)
   Genes: NC_010628_1_6325786_6324740

5. Acyl-CoA:acetate CoA-transferase (rxn05833_c0), EC 2.8.3.1, 2.8.3.8
   Acetate + Acyl-CoA -> H+ + Acetyl-CoA + Alkanate  (cytosol)
   Genes: NC_010628_1_6325786_6324740

6. Acetyl-CoA:hexanoate-CoA transferase (rxn08733_c0), EC 2.8.3.1, 2.8.3.8
   Acetyl-CoA + Hexanoate <-> Acetate + Hexanoyl-CoA  (cytosol)
   Genes: NC_010628_1_6325786_6324740

7. L-Glutamate:NAD+ oxidoreductase (deaminating) (rxn00182_c0), EC 1.4.1.2
   H2O + NAD + L-Glutamate <-> H+ + NH3 + NADH + 2-Oxoglutarate  (cytosol)

8. beta-alanine:2-oxoglutarate aminotransferase (rxn00657_c0), EC 2.6.1.19
   2-Oxoglutarate + beta-Alanine <-> L-Glutamate + 3-Oxopropanoate  (cytosol)

9. 4-Aminobutanoate:2-oxoglutarate aminotransferase (rxn01204_c0), EC 2.6.1.19
   2-Oxoglutarate + GABA <-> L-Glutamate + 4-Oxobutanoate  (cytosol)
   Genes: NC_010628_1_6144831_6143620

Genes: NC_010628_1_6325786_6324740, NC_010628_1_6144831_6143620, NC_010628_1_4312055_4310946